One subsystem of NT5046 (franciscozorrilla/melanie_screen_GEMs), a genome-scale metabolic model of an organism or community that the file does not name: 4 reactions and 1 gene.
The model file names no subsystems; reactions are grouped by the subsystem or pathway that their identifiers have in BiGG, VMH, KEGG or MetaCyc, so a group may be only a fragment of its pathway.

1. Hydrolysis of galactomannan
   3 H2O + Galactomannan(n=4 repeat units mannose, alpha-1,4 man) => D-Galactose + 3 D-Mannose  (cytosol)
   Genes: NZ_CP027002_1_1962

2. Hydrolysis of galactomannan
   5 H2O + Galactomannan(n=6 repeat units mannose, alpha-1,4 man) => 2 D-Galactose + 4 D-Mannose  (cytosol)
   Genes: NZ_CP027002_1_1962

3. Hydrolysis of glucomannan
   3 H2O + Glucomannan (n=4 repeat units, glc beta-1,4 man) => D-Glucose + 3 D-Mannose  (cytosol)
   Genes: NZ_CP027002_1_1962

4. Hydrolysis of glucomannan
   5 H2O + Glucomannan (n=6 repeat units, glc beta-1,4 man) => 2 D-Glucose + 4 D-Mannose  (cytosol)
   Genes: NZ_CP027002_1_1962

Subsystem: Mannan Metabolism